MegaModel for ASV04297;seqs=595;samples=13 from 2 members (ModelSEED/MicrobiomeNotebooks): Cholesterol metabolism
Organism: an organism or community that the file does not name
3 reactions and 2 genes.
The model file names no subsystems; reactions are grouped by the subsystem or pathway that their identifiers have in BiGG, VMH, KEGG or MetaCyc, so a group may be only a fragment of its pathway.

reaction | equation | compartment | EC | gene rule | PMID
FRTT: Farnesyltranstransferase | Farnesyl diphosphate + Isopentenyl diphosphate => 2-trans,6-trans,10-trans-geranylgeranyl diphosphate(3-) + Diphosphate | cytosol | 2.5.1.29 | FC14_RS01950 | -
r0488: (R)-Mevalonate:NADP+ Oxidoreductase (Coa Acylating) | CoA + (R)-mevalonate + 2 NADP+ <=> 2 H+ + Hydroxymethylglutaryl-CoA + 2 NADPH | cytosol | 1.1.1.34 | - | -
HMGCOAS: Hydroxymethylglutaryl CoA synthase | Hydroxymethylglutaryl-CoA + CoA + H+ <=> Acetoacetyl-CoA + Acetyl-CoA + H2O | cytosol | 2.3.3.10 | FC14_RS03665 | -